AGORA 1.03 Serratia marcescens Db11: genome-scale metabolic model of Serratia marcescens Db11
AGORA reconstructs the metabolism of human gut microbes semi-automatically (Magnusdottir et al. 2017, PMID 27893703).

The model has 1839 reactions, 1413 metabolites and 1331 genes. Metabolites by compartment: cytosol 1225, extracellular space 188.

Subsystems (reactions, genes):
- Transport, extracellular: 237, 274
- Glycerophospholipid metabolism: 233, 38
- Exchange/demand reaction: 200, 96
- Fatty acid synthesis: 114, 24
- Nucleotide interconversion: 85, 57
- Cell wall biosynthesis: 47, 30
- Arginine and proline metabolism: 46, 52
- Glycolysis/gluconeogenesis: 37, 54
- Pentose phosphate pathway: 34, 48
- Valine, leucine, and isoleucine metabolism: 31, 34
- Methionine and cysteine metabolism: 30, 35
- Folate metabolism: 30, 28
- Lipopolysaccharide biosynthesis: 30, 23
- Ubiquinone and other terpenoid-quinone biosynthesis: 27, 24
- Citric acid cycle: 27, 41
- Pyruvate metabolism: 26, 48
- Glycine, serine, alanine, and threonine metabolism: 25, 42
- Pyrimidine synthesis: 25, 20
- Reactions with no subsystem: 25, 39
- Starch and sucrose metabolism: 22, 18
- Pentose and glucuronate interconversions: 21, 21
- NAD metabolism: 21, 19
- Histidine metabolism: 20, 23
- Glyoxylate and dicarboxylate metabolism: 19, 20
- Peptide metabolism: 18, 7
- Pyrimidine catabolism: 17, 12
- Tyrosine metabolism: 16, 35
- Biotin metabolism: 16, 12
- Vitamin B12 metabolism: 16, 9
- Vitamin B2 metabolism: 16, 17
- Fructose and mannose metabolism: 16, 15
- Propanoate metabolism: 15, 18
- Aminosugar metabolism: 15, 16
- Phenylalanine metabolism: 15, 28
- Vitamin B6 metabolism: 14, 18
- Tryptophan metabolism: 14, 13
- Terpenoid backbone biosynthesis: 14, 9
- CoA synthesis: 13, 12
- Purine synthesis: 13, 13
- Purine catabolism: 12, 15
- Alanine and aspartate metabolism: 12, 19
- Glutamate metabolism: 11, 12
- Fatty acid oxidation: 10, 9
- Lysine metabolism: 10, 12
- Thiamine metabolism: 10, 9
- Inositol phosphate metabolism: 9, 8
- Sulfur metabolism: 9, 12
- Heme synthesis: 9, 9
- Butanoate metabolism: 8, 9
- Glutathione metabolism: 8, 14
- Galactose metabolism: 8, 11
- Urea cycle: 7, 10
- Nitrogen metabolism: 7, 8
- Unassigned: 6, 9
- beta-Alanine metabolism: 5, 10
- Nucleotide salvage pathway: 4, 4
- Others: 4, 3
- Cholesterol metabolism: 4, 3
- Aminobenzoate degradation: 3, 4
- Oxidative phosphorylation: 3, 6
- Tetrahydrobiopterin metabolism: 3, 3
- Miscellaneous: 3, 5
- Naphthalene degradation: 3, 2
- Selenoamino acid metabolism: 3, 3
- ROS detoxification: 3, 6
- Polycyclic aromatic hydrocarbon degradation: 2, 2
- Benzoate degradation: 2, 2
- Biosynthesis of siderophore group nonribosomal peptides: 2, 3
- Methane metabolism: 2, 1
- Nucleotide sugar metabolism: 2, 5
- tRNA Charging: 2, 2
- CoA catabolism: 2, 2
- Vitamin A metabolism: 2, 8
- Phosphonate and phosphinate metabolism: 1, 1
- Ascorbate and aldarate metabolism: 1, 3
- Squalene and cholesterol synthesis: 1, 1
- O-Glycan degradation: 1, 1
- Aminophosphonate metabolism: 1, 1
- Plant polysaccharide degradation: 1, 1
- Lipoate metabolism: 1, 2
- Carbon fixation in photosynthetic organisms: 1, 1
- Bile acid synthesis: 1, 7

Biomass reaction biomass428: 0.0030965 10-Formyltetrahydrofolate + 0.0030965 2-Demethylmenaquinone 8 + 0.0030965 5-Methyltetrahydrofolate + 0.0030965 acyl carrier protein + 0.025011 Peptidoglycan polymer (n subunits) + 0.0030965 Adenosylcobalamin + 0.42793 L-alanine + 0.0030965 S-Adenosyl-L-methionine + 0.2467 L-argininium(1+) + 0.20083 L-asparagine + 0.20083 L-aspartate(1-) + 40.1102 ATP + 0.0030965 calcium(2+) + 0.0030965 Chloride + 0.010648 cardiolipin (tetraoctadecanoyl, n-C18:0) + 0.010648 cardiolipin (14-methyl-hexadecanoyl, anteiso-C17) + 0.010648 cardiolipin (15-methyl-hexadecanoyl, iso-C17) + 0.0030965 Coenzyme A + 0.0030965 Co2+ + 0.025011 core oligosaccharide lipid A + 0.084104 CTP + 0.0030965 Cu2+ + 0.076146 L-cysteine + 0.012972 dATP + 0.019066 dCTP + 0.019066 dGTP + DNA replication + 0.012972 dTTP + 0.0030965 Flavin adenine dinucleotide oxidized + 0.0030965 Fe2+ + 0.0030965 Fe3+ + 0.21909 L-glutamine + 0.21909 L-glutamate(1-) + 0.50987 Glycine + 0.0030965 Reduced glutathione + 0.13541 GTP + 35.5403 Water + 0.079264 L-histidine + 0.2418 L-isoleucine + 0.0030965 potassium + 0.37539 L-leucine + 0.28544 L-lysinium(1+) + 0.1278 L-methionine + 0.0030965 magnesium + 0.0030965 Mn2+ + 0.0030965 Menaquinone 8 + 0.0030965 Nicotinamide adenine dinucleotide + 0.0030965 Nicotinamide adenine dinucleotide phosphate + 0.010648 phosphatidylethanolamine (dioctadecanoyl, n-C18:0) + 0.010648 Phosphatidylethanolamine (14-methyl-hexadecanoyl, anteiso-C17) + 0.010648 Phosphatidylethanolamine (15-methyl-hexadecanoyl, iso-C17) + 0.010648 Phosphatidylglycerol (dioctadecanoyl, n-C18:0) + 0.010648 Phosphatidylglycerol (14-methyl-hexadecanoyl, anteiso-C17) + 0.010648 Phosphatidylglycerol (15-methyl-hexadecanoyl, iso-C17) + 0.15452 L-phenylalanine + 0.0030965 Protoheme + 0.18435 L-proline + Protein biosynthesis + 0.0030965 Putrescine + 0.0030965 Pyridoxal 5-phosphate + 0.0030965 Ubiquinone-8 + 0.0030965 Riboflavin + RNA transcription + 0.17946 L-serine + 0.0030965 Siroheme + 0.0030965 sulfate + 0.0030965 Spermidine + 0.0030965 5,6,7,8-Tetrahydrofolate + 0.0030965 Thiamine diphosphate + 0.21107 L-threonine + 0.047202 L-tryptophan + 0.12068 L-tyrosine + 0.025011 Undecaprenyl diphosphate + 0.090832 UTP + 0.35223 L-valine + 0.0030965 Zinc => 0.025011 Peptidoglycan polymer (n-1 subunits) + 40 ADP + 0.0030965 apoprotein + Produced biomass + 0.0030965 Cobinamide + 0.0030965 5,6-Dimethylbenzimidazole + 40 proton + 39.9969 hydrogenphosphate + 0.48459 Diphosphate